One subsystem of Generated by homology with MetaCyc database (JunGeng/Microbiota-D3), a genome-scale metabolic model of Coprobacillus cateniformis: 5 reactions and 3 genes.

1. inosine phosphorylase, EC 2.4.2.1
   inosine + phosphate ⇌ hypoxanthine + alpha-D-ribose-1-phosphate  (system)
   Genes: HMPREF0273_RS0106425 or deoD
   Evidence: PMID 11337031

2. guanosine phosphorylase, EC 2.4.2.15, 2.4.2.1
   guanosine + phosphate ⇌ guanine + alpha-D-ribose-1-phosphate  (system)
   Genes: HMPREF0273_RS0106425 or deoD

3. adenosine phosphorylase, EC 2.4.2.1
   adenosine + phosphate ⇌ adenine + alpha-D-ribose-1-phosphate  (system)
   Genes: deoD

4. phosphodeoxyribomutase;alpha-D-ribose 1,5-phosphomutase, EC 5.4.2.7
   alpha-D-ribose-1-phosphate ⇌ ribose-5-phosphate  (system)
   Genes: WP_117598780.1

5. xanthosine phosphorylase;purine nucleoside phosphorylase, EC 2.4.2.1
   phosphate + xanthosine → alpha-D-ribose-1-phosphate + xanthine  (system)
   Genes: HMPREF0273_RS0106425
   Evidence: PMID 11337031, 12180982

Subsystem: purine ribonucleosides degradation